One subsystem of bin29.mdl (vicru93/Community-scale-metabolic-modelling-in-AD), a genome-scale metabolic model of an organism or community that the file does not name: 6 reactions and 12 genes.
The model file names no subsystems; reactions are grouped by the subsystem or pathway that their identifiers have in BiGG, VMH, KEGG or MetaCyc, so a group may be only a fragment of its pathway.

1. (S)-Malate:NADP+ oxidoreductase(oxaloacetate-decarboxylating), EC 1.1.1.40
   NADP + L-Malate -> NADPH + CO2 + Pyruvate  (cytosol)
   Genes: bin29.fa_assembly.RAST.CDS.1477_mRNA and bin29.fa_assembly.RAST.CDS.1477

2. ATP:pyruvate,water phosphotransferase, EC 2.7.9.2
   H2O + ATP + Pyruvate -> Phosphate + AMP + Phosphoenolpyruvate + 3 H+  (cytosol)
   Genes: bin29.fa_assembly.RAST.CDS.3230 and bin29.fa_assembly.RAST.CDS.3230_mRNA

3. phosphate:oxaloacetate carboxy-lyase (adding phosphate;phosphoenolpyruvate-forming), EC 4.1.1.31
   H2O + CO2 + Phosphoenolpyruvate -> Phosphate + Oxaloacetate + H+  (cytosol)

4. oxaloacetate carboxy-lyase (pyruvate-forming), EC 4.1.1.3, 1.1.1.40, 4.1.1.112, 1.1.1.38
   Oxaloacetate + H+ -> CO2 + Pyruvate  (cytosol)
   Genes: bin29.fa_assembly.RAST.CDS.2197_mRNA and bin29.fa_assembly.RAST.CDS.2197 and bin29.fa_assembly.RAST.CDS.3022 and bin29.fa_assembly.RAST.CDS.1567

5. ATP:pyruvate,phosphate phosphotransferase, EC 2.7.9.1
   ATP + Phosphate + Pyruvate -> PPi + AMP + Phosphoenolpyruvate + 2 H+  (cytosol)
   Genes: bin29.fa_assembly.RAST.CDS.2336_mRNA and bin29.fa_assembly.RAST.CDS.2336

6. Acetyl-CoA:formate C-acetyltransferase, EC 2.3.1.54
   CoA + Pyruvate -> Acetyl-CoA + Formate  (cytosol)
   Genes: bin29.fa_assembly.RAST.CDS.813_mRNA and bin29.fa_assembly.RAST.CDS.813

Subsystem: Pyruvate metabolism